# Valine Biosynthesis (SMP0394900, PW405205)

Organism: Escherichia albertii TW07627
Category: Metabolite Pathway / Metabolic
Propagated by homology from SMP0000832

## Description
The pathway of valine biosynthesis starts with pyruvic acid interacting with a hydrogen ion through a acetolactate synthase / acetohydroxybutanoate synthase or a acetohydroxybutanoate synthase / acetolactate synthase resulting in the release of carbon dioxide and (S)-2-acetolactate. The latter compound then interacts with a hydrogen ion through an NADPH driven acetohydroxy acid isomeroreductase resulting in the release of a NADP and an (R) 2,3-dihydroxy-3-methylvalerate. The latter compound is then dehydrated by a dihydroxy acid dehydratase resulting in the release of water and isovaleric acid. Isovaleric acid interacts with an L-glutamic acid through a Valine Transaminase resulting in a oxoglutaric acid and an L-valine. L-valine is then transported into the periplasmic space through a L-valine efflux transporter.